Cardiolipin Biosynthesis CL(a-15:0/21:0/i-22:0/i-22:0) (SMP0339029)

Organism: Mus musculus
Category: Metabolite Pathway / Metabolic

Summary
Cardiolipin (CL) is an important component of the inner mitochondrial membrane where it constitutes about 20% of the total lipid composition. It is essential for the optimal function of numerous enzymes that are involved in mitochondrial energy metabolism (Wikipedia). Cardiolipin biosynthesis occurs mainly in the mitochondria, but there also exists an alternative synthesis route for CDP-diacylglycerol that takes place in the endoplasmic reticulum. This second route may supplement this pathway. All membrane-localized enzymes are coloured dark green in the image. First, dihydroxyacetone phosphate (or glycerone phosphate) from glycolysis is used by the cytosolic enzyme glycerol-3-phosphate dehydrogenase [NAD(+)] to synthesize sn-glycerol 3-phosphate. Second, the mitochondrial outer membrane enzyme glycerol-3-phosphate acyltransferase esterifies an acyl-group to the sn-1 position of sn-glycerol 3-phosphate to form 1-acyl-sn-glycerol 3-phosphate (lysophosphatidic acid or LPA). Third, the enzyme 1-acyl-sn-glycerol-3-phosphate acyltransferase converts LPA into phosphatidic acid (PA or 1,2-diacyl-sn-glycerol 3-phosphate) by esterifying an acyl-group to the sn-2 position of the glycerol backbone. PA is then transferred to the inner mitochondrial membrane to continue cardiolipin synthesis. Fourth, magnesium-dependent phosphatidate cytidylyltransferase catalyzes the conversion of PA into CDP-diacylglycerol. Fifth, CDP-diacylglycerol--glycerol-3-phosphate 3-phosphatidyltransferase synthesizes phosphatidylglycerophosphate (PGP). Sixth, phosphatidylglycerophosphatase and protein-tyrosine phosphatase dephosphorylates PGP to form phosphatidylglycerol (PG). Last, cardiolipin synthase catalyzes the synthesis of cardiolipin by transferring a phosphatidyl group from a second CDP-diacylglycerol to PG. It requires a divalent metal cation cofactor.

References
PMID 3027100, PMID 3755721, PMID 3015943, PMID 1721057, PMID 16682971, PMID 16141072